# Biosynthesis of secondary metabolites - Cellulomonas shaoxiangyii (part 1 of 2)
KEGG pathway celz01110
Organism: Cellulomonas shaoxiangyii (Prokaryotes > Bacteria > Actinomycetota > Cellulomonas)
The steps and any description are KEGG's general ones. This genome's genes are matched to them by orthology.
Class: Pathway map

Valine/isoleucine biosynthesis, pyruvate => valine / 2-oxobutanoate => isoleucine (module M00019, complete in this genome)
1. Pyruvate <=> (S)-2-Acetolactate. (S)-2-Acetolactate + CO2 <=> 2 Pyruvate (R00226, EC 2.2.1.6). Catalysed by acetolactate synthase I/II/III large subunit: E5225_12215; acetolactate synthase I/III small subunit: ilvN (E5225_12210).
2. (S)-2-Acetolactate <=> 3-Hydroxy-3-methyl-2-oxobutanoic acid (R05071, EC 1.1.1.86). Catalysed by ketol-acid reductoisomerase: ilvC (E5225_12205).
3. 3-Hydroxy-3-methyl-2-oxobutanoic acid <=> (R)-2,3-Dihydroxy-3-methylbutanoate. (R)-2,3-Dihydroxy-3-methylbutanoate + NADP+ <=> 3-Hydroxy-3-methyl-2-oxobutanoic acid + NADPH + H+ (R04440, EC 1.1.1.86). Catalysed by ketol-acid reductoisomerase: ilvC.
Alternative to steps 2-3: (S)-2-Acetolactate => (R)-2,3-Dihydroxy-3-methylbutanoate. (R)-2,3-Dihydroxy-3-methylbutanoate + NADP+ <=> (S)-2-Acetolactate + NADPH + H+ (R04439, EC 1.1.1.86). Catalysed by ketol-acid reductoisomerase: ilvC.
4. (R)-2,3-Dihydroxy-3-methylbutanoate <=> 3-Methyl-2-oxobutanoic acid. (R)-2,3-Dihydroxy-3-methylbutanoate <=> 3-Methyl-2-oxobutanoic acid + H2O (R04441, EC 4.2.1.9). Catalysed by dihydroxy-acid dehydratase: ilvD (E5225_12255), ilvD (E5225_12260).
5. 3-Methyl-2-oxobutanoic acid <=> L-Valine. L-Valine + 2-Oxoglutarate <=> 3-Methyl-2-oxobutanoic acid + L-Glutamate (R01214, EC 2.6.1.42). Catalysed by branched-chain amino acid aminotransferase: E5225_09015, E5225_12190.
6. New starting compound: 2-Oxobutanoate <=> (S)-2-Aceto-2-hydroxybutanoate. Pyruvate + 2-Oxobutanoate <=> (S)-2-Aceto-2-hydroxybutanoate + CO2 (R08648, EC 2.2.1.6). Catalysed by acetolactate synthase I/II/III large subunit: E5225_12215; acetolactate synthase I/III small subunit: ilvN.
7. (S)-2-Aceto-2-hydroxybutanoate <=> (R)-3-Hydroxy-3-methyl-2-oxopentanoate (R05069, EC 1.1.1.86). Catalysed by ketol-acid reductoisomerase: ilvC.
8. (R)-3-Hydroxy-3-methyl-2-oxopentanoate <=> (R)-2,3-Dihydroxy-3-methylpentanoate. (R)-2,3-Dihydroxy-3-methylpentanoate + NADP+ <=> (R)-3-Hydroxy-3-methyl-2-oxopentanoate + NADPH + H+ (R05068, EC 1.1.1.86). Catalysed by ketol-acid reductoisomerase: ilvC.
9. (R)-2,3-Dihydroxy-3-methylpentanoate <=> (S)-3-Methyl-2-oxopentanoic acid. (R)-2,3-Dihydroxy-3-methylpentanoate <=> (S)-3-Methyl-2-oxopentanoic acid + H2O (R05070, EC 4.2.1.9). Catalysed by dihydroxy-acid dehydratase: ilvD.
10. (S)-3-Methyl-2-oxopentanoic acid <=> L-Isoleucine. L-Isoleucine + 2-Oxoglutarate <=> (S)-3-Methyl-2-oxopentanoic acid + L-Glutamate (R02199, EC 2.6.1.42). Catalysed by branched-chain amino acid aminotransferase: E5225_09015, E5225_12190.

Histidine biosynthesis, PRPP => histidine (module M00026, complete in this genome)
1. 5-Phospho-alpha-D-ribose 1-diphosphate <=> 1-(5-Phospho-D-ribosyl)-ATP. 1-(5-Phospho-D-ribosyl)-ATP + Diphosphate <=> ATP + 5-Phospho-alpha-D-ribose 1-diphosphate (R01071, EC 2.4.2.17). Catalysed by ATP phosphoribosyltransferase: E5225_08595.
2. 1-(5-Phospho-D-ribosyl)-ATP <=> Phosphoribosyl-AMP. 1-(5-Phospho-D-ribosyl)-ATP + H2O <=> Phosphoribosyl-AMP + Diphosphate (R04035, EC 3.6.1.31). Catalysed by phosphoribosyl-ATP pyrophosphohydrolase: E5225_08600.
3. Phosphoribosyl-AMP <=> 5-(5-Phospho-D-ribosylaminoformimino)-1-(5-phosphoribosyl)-imidazole-4-carboxamide. Phosphoribosyl-AMP + H2O <=> 5-(5-Phospho-D-ribosylaminoformimino)-1-(5-phosphoribosyl)-imidazole-4-carboxamide (R04037, EC 3.5.4.19). Catalysed by phosphoribosyl-AMP cyclohydrolase: hisI (E5225_07735).
4. 5-(5-Phospho-D-ribosylaminoformimino)-1-(5-phosphoribosyl)-imidazole-4-carboxamide <=> N-(5'-Phospho-D-1'-ribulosylformimino)-5-amino-1-(5''-phospho-D-ribosyl)-4-imidazolecarboxamide (R04640, EC 5.3.1.16). Catalysed by phosphoribosyl isomerase A: priA (E5225_10175).
5. N-(5'-Phospho-D-1'-ribulosylformimino)-5-amino-1-(5''-phospho-D-ribosyl)-4-imidazolecarboxamide <=> D-erythro-1-(Imidazol-4-yl)glycerol 3-phosphate. N-(5'-Phospho-D-1'-ribulosylformimino)-5-amino-1-(5''-phospho-D-ribosyl)-4-imidazolecarboxamide + L-Glutamine <=> D-erythro-1-(Imidazol-4-yl)glycerol 3-phosphate + 1-(5'-Phosphoribosyl)-5-amino-4-imidazolecarboxamide + L-Glutamate (R04558, EC 4.3.2.10). Catalysed by imidazole glycerol-phosphate synthase subunit HisF: hisF (E5225_07715); imidazole glycerol-phosphate synthase subunit HisH: hisH (E5225_10180).
6. D-erythro-1-(Imidazol-4-yl)glycerol 3-phosphate <=> 3-(Imidazol-4-yl)-2-oxopropyl phosphate. D-erythro-1-(Imidazol-4-yl)glycerol 3-phosphate <=> 3-(Imidazol-4-yl)-2-oxopropyl phosphate + H2O (R03457, EC 4.2.1.19). Catalysed by imidazoleglycerol-phosphate dehydratase: hisB (E5225_10190).
7. 3-(Imidazol-4-yl)-2-oxopropyl phosphate <=> L-Histidinol phosphate. L-Histidinol phosphate + 2-Oxoglutarate <=> 3-(Imidazol-4-yl)-2-oxopropyl phosphate + L-Glutamate (R03243, EC 2.6.1.9). Catalysed by histidinol-phosphate aminotransferase: E5225_10195, hisC (E5225_16420).
8. L-Histidinol phosphate <=> L-Histidinol. L-Histidinol phosphate + H2O <=> L-Histidinol + Orthophosphate (R03013, EC 3.1.3.15). Catalysed by histidinol-phosphatase: E5225_12050.
9. L-Histidinol <=> L-Histidinal. L-Histidinol + NAD+ <=> L-Histidinal + NADH + H+ (R03012, EC 1.1.1.23). Catalysed by histidinol dehydrogenase: hisD (E5225_10205).
10. L-Histidinal <=> L-Histidine. L-Histidinal + H2O + NAD+ <=> L-Histidine + NADH + H+ (R01163, EC 1.1.1.23). Catalysed by histidinol dehydrogenase: hisD.

C5 isoprenoid biosynthesis, non-mevalonate pathway (module M00096, complete in this genome)
1. D-Glyceraldehyde 3-phosphate + Pyruvate <=> 1-Deoxy-D-xylulose 5-phosphate. Pyruvate + D-Glyceraldehyde 3-phosphate <=> 1-Deoxy-D-xylulose 5-phosphate + CO2 (R05636, EC 2.2.1.7). Catalysed by 1-deoxy-D-xylulose-5-phosphate synthase: dxs (E5225_09660).
2. 1-Deoxy-D-xylulose 5-phosphate <=> 2-C-Methyl-D-erythritol 4-phosphate. 2-C-Methyl-D-erythritol 4-phosphate + NADP+ <=> 1-Deoxy-D-xylulose 5-phosphate + NADPH + H+ (R05688, EC 1.1.1.267). Catalysed by 1-deoxy-D-xylulose-5-phosphate reductoisomerase: E5225_10715.
3. 2-C-Methyl-D-erythritol 4-phosphate <=> 4-(Cytidine 5'-diphospho)-2-C-methyl-D-erythritol. 2-C-Methyl-D-erythritol 4-phosphate + CTP <=> 4-(Cytidine 5'-diphospho)-2-C-methyl-D-erythritol + Diphosphate (R05633, EC 2.7.7.60). Catalysed by 2-C-methyl-D-erythritol 4-phosphate cytidylyltransferase: ispD (E5225_14550).
4. 4-(Cytidine 5'-diphospho)-2-C-methyl-D-erythritol <=> 2-Phospho-4-(cytidine 5'-diphospho)-2-C-methyl-D-erythritol. 4-(Cytidine 5'-diphospho)-2-C-methyl-D-erythritol + ATP <=> 2-Phospho-4-(cytidine 5'-diphospho)-2-C-methyl-D-erythritol + ADP (R05634, EC 2.7.1.148). Catalysed by 4-diphosphocytidyl-2-C-methyl-D-erythritol kinase: E5225_13745.
5. 2-Phospho-4-(cytidine 5'-diphospho)-2-C-methyl-D-erythritol <=> 2-C-Methyl-D-erythritol 2,4-cyclodiphosphate. 2-Phospho-4-(cytidine 5'-diphospho)-2-C-methyl-D-erythritol <=> 2-C-Methyl-D-erythritol 2,4-cyclodiphosphate + CMP (R05637, EC 4.6.1.12). Catalysed by 2-C-methyl-D-erythritol 2,4-cyclodiphosphate synthase: E5225_14545.
6. 2-C-Methyl-D-erythritol 2,4-cyclodiphosphate <=> 1-Hydroxy-2-methyl-2-butenyl 4-diphosphate. 2-C-Methyl-D-erythritol 2,4-cyclodiphosphate + 2 Reduced ferredoxin <=> 1-Hydroxy-2-methyl-2-butenyl 4-diphosphate + H2O + 2 Oxidized ferredoxin (R08689, EC 1.17.7.1). Catalysed by (E)-4-hydroxy-3-methylbut-2-enyl-diphosphate synthase: ispG (E5225_10700). Alternatively: 1-Hydroxy-2-methyl-2-butenyl 4-diphosphate + H2O + Oxidized flavodoxin <=> 2-C-Methyl-D-erythritol 2,4-cyclodiphosphate + Reduced flavodoxin (R10859, EC 1.17.7.3). Catalysed by (E)-4-hydroxy-3-methylbut-2-enyl-diphosphate synthase: ispG.
7. 1-Hydroxy-2-methyl-2-butenyl 4-diphosphate <=> Isopentenyl diphosphate. 1-Hydroxy-2-methyl-2-butenyl 4-diphosphate + 2 Reduced ferredoxin + 2 H+ <=> Isopentenyl diphosphate + 2 Oxidized ferredoxin + H2O (R05884, EC 1.17.7.4). Catalysed by 4-hydroxy-3-methylbut-2-en-1-yl diphosphate reductase: E5225_13160.
8. Isopentenyl diphosphate <=> Dimethylallyl diphosphate (R01123, EC 5.3.3.2). Catalysed by isopentenyl-diphosphate Delta-isomerase: E5225_02125.

Siroheme biosynthesis, glutamyl-tRNA => siroheme (module M00846, complete in this genome)
1. L-Glutamyl-tRNA(Glu) <=> (S)-4-Amino-5-oxopentanoate. L-Glutamyl-tRNA(Glu) + NADPH + H+ <=> (S)-4-Amino-5-oxopentanoate + tRNA(Glu) + NADP+ (R04109, EC 1.2.1.70). Catalysed by glutamyl-tRNA reductase: E5225_16485.
2. (S)-4-Amino-5-oxopentanoate <=> 5-Aminolevulinate. 5-Aminolevulinate <=> (S)-4-Amino-5-oxopentanoate (R02272, EC 5.4.3.8). Catalysed by glutamate-1-semialdehyde 2,1-aminomutase: hemL (E5225_16515).
3. 5-Aminolevulinate <=> Porphobilinogen. 2 5-Aminolevulinate <=> Porphobilinogen + 2 H2O (R00036, EC 4.2.1.24). Catalysed by porphobilinogen synthase: hemB (E5225_16510).
4. Porphobilinogen <=> Hydroxymethylbilane. 4 Porphobilinogen + H2O <=> Hydroxymethylbilane + 4 Ammonia (R00084, EC 2.5.1.61). Catalysed by hydroxymethylbilane synthase: hemC (E5225_16500).
5. Hydroxymethylbilane <=> Uroporphyrinogen III. Hydroxymethylbilane <=> Uroporphyrinogen III + H2O (R03165, EC 4.2.1.75). Catalysed by uroporphyrinogen-III synthase: E5225_09335, E5225_16505.
6. Uroporphyrinogen III <=> Precorrin 2. 2 S-Adenosyl-L-methionine + Uroporphyrinogen III <=> 2 S-Adenosyl-L-homocysteine + Precorrin 2 (R03194, EC 2.1.1.107). Catalysed by uroporphyrin-III C-methyltransferase / precorrin-2 dehydrogenase / sirohydrochlorin ferrochelatase: cobA (E5225_09340), cobA (E5225_09590).
7. Precorrin 2 <=> Sirohydrochlorin. Precorrin 2 + NAD+ <=> Sirohydrochlorin + NADH + H+ (R03947, EC 1.3.1.76). Catalysed by uroporphyrin-III C-methyltransferase / precorrin-2 dehydrogenase / sirohydrochlorin ferrochelatase: cobA.
8. Sirohydrochlorin <=> Siroheme. Siroheme + 2 H+ <=> Fe2+ + Sirohydrochlorin (R02864, EC 4.99.1.4). Catalysed by uroporphyrin-III C-methyltransferase / precorrin-2 dehydrogenase / sirohydrochlorin ferrochelatase: cobA.

Threonine biosynthesis, aspartate => homoserine => threonine (module M00018, complete in this genome)
1. L-Aspartate <=> 4-Phospho-L-aspartate. ATP + L-Aspartate <=> ADP + 4-Phospho-L-aspartate (R00480, EC 2.7.2.4). Catalysed by aspartate kinase: E5225_01760.
2. 4-Phospho-L-aspartate <=> L-Aspartate 4-semialdehyde. L-Aspartate 4-semialdehyde + Orthophosphate + NADP+ <=> 4-Phospho-L-aspartate + NADPH + H+ (R02291, EC 1.2.1.11). Catalysed by aspartate-semialdehyde dehydrogenase: E5225_01765.
3. L-Aspartate 4-semialdehyde <=> L-Homoserine. L-Homoserine + NAD+ <=> L-Aspartate 4-semialdehyde + NADH + H+ (R01773, EC 1.1.1.3). Catalysed by homoserine dehydrogenase: E5225_12735. Alternatively: L-Homoserine + NADP+ <=> L-Aspartate 4-semialdehyde + NADPH + H+ (R01775, EC 1.1.1.3). Catalysed by homoserine dehydrogenase: E5225_12735.
4. L-Homoserine <=> O-Phospho-L-homoserine. ATP + L-Homoserine <=> ADP + O-Phospho-L-homoserine (R01771, EC 2.7.1.39). Catalysed by homoserine kinase: E5225_12725.
5. O-Phospho-L-homoserine <=> L-Threonine. O-Phospho-L-homoserine + H2O <=> L-Threonine + Orthophosphate (R01466, EC 4.2.3.1). Catalysed by threonine synthase: E5225_12730.

Ornithine-ammonia cycle (module M00978, complete in this genome)
1. Ammonia <=> L-Glutamine. ATP + L-Glutamate + Ammonia <=> ADP + Orthophosphate + L-Glutamine (R00253, EC 6.3.1.2). Catalysed by glutamine synthetase: E5225_07170, glnA (E5225_07190).
2. L-Glutamine <=> Carbamoyl phosphate. 2 ATP + L-Glutamine + HCO3- + H2O <=> 2 ADP + Orthophosphate + L-Glutamate + Carbamoyl phosphate (R00575, EC 6.3.5.5). Catalysed by carbamoyl-phosphate synthase large subunit: carB (E5225_08680), E5225_11770; carbamoyl-phosphate synthase small subunit: carA (E5225_08685).
3. Carbamoyl phosphate <=> L-Citrulline. Carbamoyl phosphate + L-Ornithine <=> Orthophosphate + L-Citrulline (R01398, EC 2.1.3.3). Catalysed by ornithine carbamoyltransferase: argF (E5225_10030).
4. L-Citrulline <=> N-(L-Arginino)succinate. ATP + L-Citrulline + L-Aspartate <=> AMP + Diphosphate + N-(L-Arginino)succinate (R01954, EC 6.3.4.5). Catalysed by argininosuccinate synthase: E5225_10020.
5. N-(L-Arginino)succinate <=> L-Arginine. N-(L-Arginino)succinate <=> Fumarate + L-Arginine (R01086, EC 4.3.2.1). Catalysed by argininosuccinate lyase: argH (E5225_10015).
6. L-Arginine <=> CO2 + Ammonia. L-Arginine + 2 H2O <=> L-Ornithine + CO2 + 2 Ammonia (R13308, EC 3.5.3.27). Catalysed by arginine dihydrolase: E5225_14130.

Leucine biosynthesis, 2-oxoisovalerate => 2-oxoisocaproate (module M00432, complete in this genome)
1. 3-Methyl-2-oxobutanoic acid + Acetyl-CoA <=> alpha-Isopropylmalate. alpha-Isopropylmalate + CoA <=> Acetyl-CoA + 3-Methyl-2-oxobutanoic acid + H2O (R01213, EC 2.3.3.13). Catalysed by 2-isopropylmalate synthase: leuA (E5225_06515), E5225_12180.
2. alpha-Isopropylmalate <=> (2R,3S)-3-Isopropylmalate. alpha-Isopropylmalate <=> 2-Isopropylmaleate + H2O (R03968, EC 4.2.1.33). Catalysed by 3-isopropylmalate/(R)-2-methylmalate dehydratase large subunit: leuC (E5225_06040); 3-isopropylmalate/(R)-2-methylmalate dehydratase small subunit: leuD (E5225_06045). Then: (2R,3S)-3-Isopropylmalate <=> 2-Isopropylmaleate + H2O (R04001, EC 4.2.1.33). Catalysed by 3-isopropylmalate/(R)-2-methylmalate dehydratase large subunit: leuC; 3-isopropylmalate/(R)-2-methylmalate dehydratase small subunit: leuD.
3. (2R,3S)-3-Isopropylmalate => 4-Methyl-2-oxopentanoate. (2R,3S)-3-Isopropylmalate + NAD+ <=> (2S)-2-Isopropyl-3-oxosuccinate + NADH + H+ (R04426, EC 1.1.1.85). Catalysed by 3-isopropylmalate dehydrogenase: E5225_12195. Then: 4-Methyl-2-oxopentanoate + CO2 <=> (2S)-2-Isopropyl-3-oxosuccinate (R01652). Non-enzymatic.

C10-C20 isoprenoid biosynthesis, bacteria (module M00364, complete in this genome)
1. Dimethylallyl diphosphate + Isopentenyl diphosphate <=> Geranyl diphosphate. Dimethylallyl diphosphate + Isopentenyl diphosphate <=> Diphosphate + Geranyl diphosphate (R01658, EC 2.5.1.1). Catalysed by geranylgeranyl diphosphate synthase, type I: E5225_02935, E5225_07450.
2. Geranyl diphosphate + Isopentenyl diphosphate <=> trans,trans-Farnesyl diphosphate. Geranyl diphosphate + Isopentenyl diphosphate <=> Diphosphate + trans,trans-Farnesyl diphosphate (R02003, EC 2.5.1.10). Catalysed by geranylgeranyl diphosphate synthase, type I: E5225_02935, E5225_07450.
3. trans,trans-Farnesyl diphosphate + Isopentenyl diphosphate <=> Geranylgeranyl diphosphate. trans,trans-Farnesyl diphosphate + Isopentenyl diphosphate <=> Diphosphate + Geranylgeranyl diphosphate (R02061, EC 2.5.1.29). Catalysed by geranylgeranyl diphosphate synthase, type I: E5225_02935, E5225_07450.

Cysteine biosynthesis, serine => cysteine (module M00021, complete in this genome)
1. L-Serine <=> O-Acetyl-L-serine. L-Serine + Acetyl-CoA <=> O-Acetyl-L-serine + CoA (R00586, EC 2.3.1.30). Catalysed by serine O-acetyltransferase: cysE (E5225_11200).
2. O-Acetyl-L-serine + Hydrogen sulfide <=> L-Cysteine. O-Acetyl-L-serine + Hydrogen sulfide <=> L-Cysteine + Acetate (R00897, EC 2.5.1.47). Catalysed by cysteine synthase: cysK (E5225_11195).

Heme biosynthesis, plants and bacteria, glutamate => heme (module M00121, partly present)
1. L-Glutamate <=> L-Glutamyl-tRNA(Glu). tRNA(Glu) + L-Glutamate + ATP <=> L-Glutamyl-tRNA(Glu) + Diphosphate + AMP (R05578, EC 6.1.1.17). Catalysed by glutamyl-tRNA synthetase: E5225_12060.
2. L-Glutamyl-tRNA(Glu) <=> (S)-4-Amino-5-oxopentanoate. Reaction R04109 (E5225_16485), as in step 1 of module M00846.
3. (S)-4-Amino-5-oxopentanoate <=> 5-Aminolevulinate. Reaction R02272 (hemL), as in step 2 of module M00846.
4. 5-Aminolevulinate <=> Porphobilinogen. Reaction R00036 (hemB), as in step 3 of module M00846.
5. Porphobilinogen <=> Hydroxymethylbilane. Reaction R00084 (hemC), as in step 4 of module M00846.
6. Hydroxymethylbilane <=> Uroporphyrinogen III. Reaction R03165 (E5225_09335, E5225_16505), as in step 5 of module M00846.
7. Uroporphyrinogen III <=> Coproporphyrinogen III. Uroporphyrinogen III <=> Coproporphyrinogen III + 4 CO2 (R03197, EC 4.1.1.37). Catalysed by uroporphyrinogen decarboxylase: hemE (E5225_16490).
8. Coproporphyrinogen III <=> Protoporphyrinogen IX. Reaction R03220 or R06895. No gene is listed for this step.
9. Protoporphyrinogen IX <=> Protoporphyrin. Protoporphyrinogen IX + 3 Oxygen <=> Protoporphyrin + 3 Hydrogen peroxide (R03222, EC 1.3.3.4). Catalysed by protoporphyrinogen/coproporphyrinogen III oxidase: hemG (E5225_16495). Alternatively: Protoporphyrinogen IX + 3 Quinone <=> Protoporphyrin + 3 Hydroquinone (R09489, EC 1.3.5.3). Catalysed by menaquinone-dependent protoporphyrinogen oxidase: E5225_05590, E5225_07210.
10. Protoporphyrin <=> Heme. Protoporphyrin + Fe2+ <=> Heme + 2 H+ (R00310, EC 4.98.1.1). Catalysed by protoporphyrin/coproporphyrin ferrochelatase: E5225_05600.

Lysine biosynthesis, DAP aminotransferase pathway, aspartate => lysine (module M00527, partly present)
1. L-Aspartate <=> 4-Phospho-L-aspartate. Reaction R00480 (E5225_01760), as in step 1 of module M00018.
2. 4-Phospho-L-aspartate <=> L-Aspartate 4-semialdehyde. Reaction R02291 (E5225_01765), as in step 2 of module M00018.
3. L-Aspartate 4-semialdehyde <=> (2S,4S)-4-Hydroxy-2,3,4,5-tetrahydrodipicolinate. L-Aspartate 4-semialdehyde + Pyruvate <=> (2S,4S)-4-Hydroxy-2,3,4,5-tetrahydrodipicolinate + H2O (R10147, EC 4.3.3.7). Catalysed by 4-hydroxy-tetrahydrodipicolinate synthase: E5225_00810, dapA (E5225_10590).
4. (2S,4S)-4-Hydroxy-2,3,4,5-tetrahydrodipicolinate <=> 2,3,4,5-Tetrahydrodipicolinate. 2,3,4,5-Tetrahydrodipicolinate + NAD+ + H2O <=> (2S,4S)-4-Hydroxy-2,3,4,5-tetrahydrodipicolinate + NADH + H+ (R04198, EC 1.17.1.8). Catalysed by 4-hydroxy-tetrahydrodipicolinate reductase: E5225_10620. Alternatively: 2,3,4,5-Tetrahydrodipicolinate + NADP+ + H2O <=> (2S,4S)-4-Hydroxy-2,3,4,5-tetrahydrodipicolinate + NADPH + H+ (R04199, EC 1.17.1.8). Catalysed by 4-hydroxy-tetrahydrodipicolinate reductase: E5225_10620.
5. 2,3,4,5-Tetrahydrodipicolinate <=> LL-2,6-Diaminoheptanedioate. Reaction R07613. No gene is listed for this step.
6. LL-2,6-Diaminoheptanedioate <=> meso-2,6-Diaminoheptanedioate (R02735, EC 5.1.1.7). Catalysed by diaminopimelate epimerase: E5225_10470.
7. meso-2,6-Diaminoheptanedioate <=> L-Lysine. meso-2,6-Diaminoheptanedioate <=> L-Lysine + CO2 (R00451, EC 4.1.1.20). Catalysed by diaminopimelate decarboxylase: lysA (E5225_12740).

Menaquinone biosynthesis, chorismate (+ polyprenyl-PP) => menaquinol (module M00116, partly present)
1. Chorismate <=> Isochorismate (R01717, EC 5.4.4.2). Catalysed by menaquinone-specific isochorismate synthase: E5225_04055.
2. Isochorismate <=> 2-Succinyl-5-enolpyruvyl-6-hydroxy-3-cyclohexene-1-carboxylate. Isochorismate + 2-Oxoglutarate <=> 2-Succinyl-5-enolpyruvyl-6-hydroxy-3-cyclohexene-1-carboxylate + CO2 (R08165, EC 2.2.1.9). Catalysed by 2-succinyl-5-enolpyruvyl-6-hydroxy-3-cyclohexene-1-carboxylate synthase: menD (E5225_04045).
3. 2-Succinyl-5-enolpyruvyl-6-hydroxy-3-cyclohexene-1-carboxylate <=> (1R,6R)-6-Hydroxy-2-succinylcyclohexa-2,4-diene-1-carboxylate. Reaction R08166. No gene is listed for this step.
4. (1R,6R)-6-Hydroxy-2-succinylcyclohexa-2,4-diene-1-carboxylate <=> 2-Succinylbenzoate. 2-Succinylbenzoate + H2O <=> (1R,6R)-6-Hydroxy-2-succinylcyclohexa-2,4-diene-1-carboxylate (R04031, EC 4.2.1.113). Catalysed by o-succinylbenzoate synthase: E5225_04040.
5. 2-Succinylbenzoate <=> 2-Succinylbenzoyl-CoA. ATP + 2-Succinylbenzoate + CoA <=> AMP + Diphosphate + 2-Succinylbenzoyl-CoA (R04030, EC 6.2.1.26). Catalysed by o-succinylbenzoate---CoA ligase: E5225_04020.
6. 2-Succinylbenzoyl-CoA <=> 1,4-Dihydroxy-2-naphthoyl-CoA. 2-Succinylbenzoyl-CoA <=> 1,4-Dihydroxy-2-naphthoyl-CoA + H2O (R07263, EC 4.1.3.36). Catalysed by naphthoate synthase: E5225_04035.
7. 1,4-Dihydroxy-2-naphthoyl-CoA <=> 1,4-Dihydroxy-2-naphthoate. Reaction R07262. No gene is listed for this step.
8. 1,4-Dihydroxy-2-naphthoate + all-trans-Polyprenyl diphosphate <=> Demethylmenaquinol. all-trans-Polyprenyl diphosphate + 1,4-Dihydroxy-2-naphthoate <=> Demethylmenaquinol + Diphosphate + CO2 (R10757, EC 2.5.1.74). Catalysed by 1,4-dihydroxy-2-naphthoate polyprenyltransferase: E5225_04015.
9. Demethylmenaquinol <=> Menaquinol. Demethylmenaquinol + S-Adenosyl-L-methionine <=> Menaquinol + S-Adenosyl-L-homocysteine (R09736, EC 2.1.1.163). Catalysed by demethylmenaquinone methyltransferase / 2-methoxy-6-polyprenyl-1,4-benzoquinol methylase: E5225_04060.

Shikimate pathway, phosphoenolpyruvate + erythrose-4P => chorismate (module M00022, partly present)
1. Phosphoenolpyruvate + D-Erythrose 4-phosphate <=> 2-Dehydro-3-deoxy-D-arabino-heptonate 7-phosphate. Phosphoenolpyruvate + D-Erythrose 4-phosphate + H2O <=> 2-Dehydro-3-deoxy-D-arabino-heptonate 7-phosphate + Orthophosphate (R01826, EC 2.5.1.54). Catalysed by 3-deoxy-7-phosphoheptulonate synthase: E5225_07430.
2. 2-Dehydro-3-deoxy-D-arabino-heptonate 7-phosphate <=> 3-Dehydroquinate. 2-Dehydro-3-deoxy-D-arabino-heptonate 7-phosphate <=> 3-Dehydroquinate + Orthophosphate (R03083, EC 4.2.3.4). Catalysed by 3-dehydroquinate synthase: E5225_08740.
3. 3-Dehydroquinate <=> 3-Dehydroshikimate. 3-Dehydroquinate <=> 3-Dehydroshikimate + H2O (R03084, EC 4.2.1.10). Catalysed by 3-dehydroquinate dehydratase I: aroD (E5225_16630).
4. 3-Dehydroshikimate <=> Shikimate. Reaction R02413. No gene is listed for this step.
5. Shikimate <=> Shikimate 3-phosphate. ATP + Shikimate <=> ADP + Shikimate 3-phosphate (R02412, EC 2.7.1.71). Catalysed by shikimate kinase: E5225_08745.
6. Shikimate 3-phosphate <=> 5-O-(1-Carboxyvinyl)-3-phosphoshikimate. Phosphoenolpyruvate + Shikimate 3-phosphate <=> Orthophosphate + 5-O-(1-Carboxyvinyl)-3-phosphoshikimate (R03460, EC 2.5.1.19). Catalysed by 3-phosphoshikimate 1-carboxyvinyltransferase: aroA (E5225_12040).
7. 5-O-(1-Carboxyvinyl)-3-phosphoshikimate <=> Chorismate. 5-O-(1-Carboxyvinyl)-3-phosphoshikimate <=> Chorismate + Orthophosphate (R01714, EC 4.2.3.5). Catalysed by chorismate synthase: aroC (E5225_08750).

Tryptophan biosynthesis, chorismate => tryptophan (module M00023, partly present)
1. Chorismate <=> Anthranilate. Chorismate + Ammonia <=> Anthranilate + Pyruvate + H2O (R00985, EC 4.1.3.27). Catalysed by anthranilate synthase component I: E5225_07740. Alternatively: Chorismate + L-Glutamine <=> Anthranilate + Pyruvate + L-Glutamate (R00986, EC 4.1.3.27). Catalysed by anthranilate synthase component I: E5225_07740.
2. Anthranilate <=> N-(5-Phospho-D-ribosyl)anthranilate. N-(5-Phospho-D-ribosyl)anthranilate + Diphosphate <=> Anthranilate + 5-Phospho-alpha-D-ribose 1-diphosphate (R01073, EC 2.4.2.18). Catalysed by anthranilate phosphoribosyltransferase: trpD (E5225_07385).
3. N-(5-Phospho-D-ribosyl)anthranilate <=> 1-(2-Carboxyphenylamino)-1-deoxy-D-ribulose 5-phosphate (R03509, EC 5.3.1.24). Catalysed by phosphoribosyl isomerase A: priA.
4. 1-(2-Carboxyphenylamino)-1-deoxy-D-ribulose 5-phosphate <=> Indoleglycerol phosphate. 1-(2-Carboxyphenylamino)-1-deoxy-D-ribulose 5-phosphate <=> Indoleglycerol phosphate + CO2 + H2O (R03508, EC 4.1.1.48). Catalysed by indole-3-glycerol phosphate synthase: trpC (E5225_07770).
5. Indoleglycerol phosphate <=> L-Tryptophan. L-Serine + Indoleglycerol phosphate <=> L-Tryptophan + D-Glyceraldehyde 3-phosphate + H2O (R02722, EC 4.2.1.20). Catalysed by tryptophan synthase alpha chain: E5225_07780; tryptophan synthase beta chain: trpB (E5225_07775).

Trehalose biosynthesis, D-glucose-1P => trehalose (module M00565, partly present)
1. D-Glucose 1-phosphate <=> ADP-glucose. ATP + D-Glucose 1-phosphate <=> Diphosphate + ADP-glucose (R00948, EC 2.7.7.27). Catalysed by glucose-1-phosphate adenylyltransferase: E5225_09800.
2. ADP-glucose <=> Amylose. Reaction R02421. No gene is listed for this step.
3. Amylose <=> Starch (R02110, EC 2.4.1.18). Catalysed by 1,4-alpha-glucan branching enzyme: glgB (E5225_12555).
4. Starch <=> Maltodextrin. Starch + n H2O <=> (n+1) Maltodextrin (R11261, EC 3.2.1.68). Catalysed by isoamylase: glgX (E5225_09455), glgX (E5225_12490).
5. Maltodextrin <=> 1-alpha-D-[(1->4)-alpha-D-Glucosyl](n-1)-alpha-D-glucopyranoside (R01824, EC 5.4.99.15). Catalysed by (1->4)-alpha-D-glucan 1-alpha-D-glucosylmutase: treY (E5225_09460).
6. 1-alpha-D-[(1->4)-alpha-D-Glucosyl](n-1)-alpha-D-glucopyranoside <=> alpha,alpha-Trehalose. 1-alpha-D-[(1->4)-alpha-D-Glucosyl](n-1)-alpha-D-glucopyranoside + H2O <=> alpha,alpha-Trehalose + Maltodextrin (R11256, EC 3.2.1.141). Catalysed by maltooligosyltrehalose trehalohydrolase: treZ (E5225_09465).

Glyoxylate cycle (module M00012, partly present)
1. Acetyl-CoA + Oxaloacetate <=> Citrate. Citrate + CoA <=> Acetyl-CoA + H2O + Oxaloacetate (R00351, EC 2.3.3.1). Catalysed by citrate synthase: E5225_13065.
2. Citrate <=> cis-Aconitate. Citrate <=> cis-Aconitate + H2O (R01325, EC 4.2.1.3). Catalysed by aconitate hydratase: E5225_09690.
3. cis-Aconitate <=> Isocitrate. Isocitrate <=> cis-Aconitate + H2O (R01900, EC 4.2.1.3). Catalysed by aconitate hydratase: E5225_09690.
4. Isocitrate <=> Glyoxylate. Reaction R00479. No gene is listed for this step.
5. Acetyl-CoA + Glyoxylate => (S)-Malate. Reaction R00472 or R00473 then R10612. No gene is listed for this step.
6. (S)-Malate <=> Oxaloacetate. (S)-Malate + NAD+ <=> Oxaloacetate + NADH + H+ (R00342, EC 1.1.1.37). Catalysed by malate dehydrogenase: E5225_00360, E5225_04935.

Pantothenate biosynthesis, valine/L-aspartate => pantothenate (module M00119, partly present)
1. L-Valine <=> 3-Methyl-2-oxobutanoic acid. Reaction R01214 (E5225_09015, E5225_12190), as in step 5 of module M00019.
2. 3-Methyl-2-oxobutanoic acid <=> 2-Dehydropantoate. 5,10-Methylenetetrahydrofolate + 3-Methyl-2-oxobutanoic acid + H2O <=> Tetrahydrofolate + 2-Dehydropantoate (R01226, EC 2.1.2.11). Catalysed by 3-methyl-2-oxobutanoate hydroxymethyltransferase: panB (E5225_07165).
3. 2-Dehydropantoate <=> (R)-Pantoate. Reaction R02472. No gene is listed for this step.
4. New starting compound: L-Aspartate <=> beta-Alanine. L-Aspartate <=> beta-Alanine + CO2 (R00489, EC 4.1.1.11, 4.1.1.15). Catalysed by aspartate 1-decarboxylase: E5225_14670; glutamate decarboxylase: E5225_11860.
5. (R)-Pantoate + beta-Alanine <=> Pantothenate. ATP + (R)-Pantoate + beta-Alanine <=> AMP + Diphosphate + Pantothenate (R02473, EC 6.3.2.1). Catalysed by pantoate--beta-alanine ligase: E5225_14675.

Phenylalanine biosynthesis, chorismate => phenylpyruvate => phenylalanine (module M00024, partly present)
1. Chorismate <=> Prephenate (R01715, EC 5.4.99.5). Catalysed by chorismate mutase: E5225_11155.
2. Prephenate <=> Phenylpyruvate. Prephenate <=> Phenylpyruvate + H2O + CO2 (R01373, EC 4.2.1.51). Catalysed by prephenate dehydratase: pheA (E5225_01425).
3. Phenylpyruvate <=> L-Phenylalanine. L-Phenylalanine + 2-Oxoglutarate <=> Phenylpyruvate + L-Glutamate (R00694, EC 2.6.1.1, 2.6.1.9). Catalysed by aspartate aminotransferase: E5225_04275; histidinol-phosphate aminotransferase: E5225_10195, hisC.

dTDP-L-Rha biosynthesis, Glc-1P => dTDP-L-Rha (module M00793, partly present)
1. D-Glucose 1-phosphate <=> dTDP-glucose. dTTP + D-Glucose 1-phosphate <=> Diphosphate + dTDP-glucose (R02328, EC 2.7.7.24). Catalysed by glucose-1-phosphate thymidylyltransferase: rfbA (E5225_05855).
2. dTDP-glucose <=> dTDP-4-oxo-6-deoxy-D-glucose. dTDP-glucose <=> dTDP-4-oxo-6-deoxy-D-glucose + H2O (R06513, EC 4.2.1.46). Catalysed by dTDP-glucose 4,6-dehydratase: rfbB (E5225_05720), E5225_09310.
3. dTDP-4-oxo-6-deoxy-D-glucose <=> dTDP-4-dehydro-beta-L-rhamnose (R06514, EC 5.1.3.13). Catalysed by dTDP-4-dehydrorhamnose 3,5-epimerase: rfbC (E5225_05745), E5225_05780.
4. dTDP-4-dehydro-beta-L-rhamnose <=> dTDP-L-rhamnose. Reaction R02777. No gene is listed for this step.

Further reactions
OPC8-CoA <=> trans-2-Enoyl-OPC8-CoA. OPC8-CoA + FAD <=> trans-2-Enoyl-OPC8-CoA + FADH2 (R07888, EC 1.3.3.6). Catalysed by acyl-CoA oxidase: E5225_02800.
3-Oxo-OPC8-CoA <=> OPC6-CoA. OPC6-CoA + Acetyl-CoA <=> CoA + 3-Oxo-OPC8-CoA (R07891, EC 2.3.1.16). Catalysed by acetyl-CoA acyltransferase: E5225_09635.
OPC6-CoA <=> trans-2-Enoyl-OPC6-CoA. OPC6-CoA + FAD <=> trans-2-Enoyl-OPC6-CoA + FADH2 (R07892, EC 1.3.3.6). Catalysed by acyl-CoA oxidase: E5225_02800.
3-Oxo-OPC6-CoA <=> OPC4-CoA. OPC4-CoA + Acetyl-CoA <=> CoA + 3-Oxo-OPC6-CoA (R07895, EC 2.3.1.16). Catalysed by acetyl-CoA acyltransferase: E5225_09635.
OPC4-CoA <=> trans-2-Enoyl-OPC4-CoA. OPC4-CoA + FAD <=> trans-2-Enoyl-OPC4-CoA + FADH2 (R07896, EC 1.3.3.6). Catalysed by acyl-CoA oxidase: E5225_02800.
3-Oxo-OPC4-CoA <=> (+)-7-Isojasmonic acid CoA. (+)-7-Isojasmonic acid CoA + Acetyl-CoA <=> CoA + 3-Oxo-OPC4-CoA (R07899, EC 2.3.1.16). Catalysed by acetyl-CoA acyltransferase: E5225_09635.
Geranylgeranyl diphosphate <=> Prephytoene diphosphate. 2 Geranylgeranyl diphosphate <=> Diphosphate + Prephytoene diphosphate (R02065, EC 2.5.1.32). Catalysed by 15-cis-phytoene synthase: E5225_02940.
Prephytoene diphosphate <=> 15-cis-Phytoene. Prephytoene diphosphate <=> Diphosphate + 15-cis-Phytoene (R04218, EC 2.5.1.32). Catalysed by 15-cis-phytoene synthase: E5225_02940.
Acetyl-CoA <=> Acetoacetyl-CoA. 2 Acetyl-CoA <=> CoA + Acetoacetyl-CoA (R00238, EC 2.3.1.16, 2.3.1.9). Catalysed by acetyl-CoA C-acetyltransferase: E5225_02790; acetyl-CoA acyltransferase: E5225_09635.
2-Phosphoglycolate <=> Glycolate. 2-Phosphoglycolate + H2O <=> Glycolate + Orthophosphate (R01334, EC 3.1.3.18). Catalysed by phosphoglycolate phosphatase: E5225_10915.
Hydrogen peroxide <=> Oxygen. 2 Hydrogen peroxide <=> Oxygen + 2 H2O (R00009, EC 1.11.1.6). Catalysed by catalase: E5225_08245.
Glycine <=> L-Serine. 5,10-Methylenetetrahydrofolate + Glycine + H2O <=> Tetrahydrofolate + L-Serine (R00945, EC 2.1.2.1). Catalysed by glycine hydroxymethyltransferase: E5225_05035.
Glycine <=> Ammonia. Glycine + Tetrahydrofolate + NAD+ <=> 5,10-Methylenetetrahydrofolate + Ammonia + CO2 + NADH + H+ (R01221, EC 1.4.1.27). Catalysed by glycine cleavage system P protein (glycine dehydrogenase): gcvP (E5225_00425); dihydrolipoyl dehydrogenase: lpdA (E5225_07250); glycine cleavage system T protein (aminomethyltransferase): gcvT (E5225_00430); glycine cleavage system H protein: gcvH (E5225_00435).
GTP <=> 2,5-Diamino-6-(5-phospho-D-ribosylamino)pyrimidin-4(3H)-one. GTP + 4 H2O <=> Formate + 2,5-Diamino-6-(5-phospho-D-ribosylamino)pyrimidin-4(3H)-one + 2 Orthophosphate (R00425, EC 3.5.4.25). Catalysed by 3,4-dihydroxy 2-butanone 4-phosphate synthase / GTP cyclohydrolase II: ribB (E5225_08615).
2,5-Diamino-6-(5-phospho-D-ribosylamino)pyrimidin-4(3H)-one <=> 5-Amino-6-(5'-phosphoribosylamino)uracil. 2,5-Diamino-6-(5-phospho-D-ribosylamino)pyrimidin-4(3H)-one + H2O <=> 5-Amino-6-(5'-phosphoribosylamino)uracil + Ammonia (R03459, EC 3.5.4.26). Catalysed by diaminohydroxyphosphoribosylaminopyrimidine deaminase / 5-amino-6-(5-phosphoribosylamino)uracil reductase: ribD (E5225_08625).
5-Amino-6-(5'-phosphoribosylamino)uracil <=> 5-Amino-6-(5'-phospho-D-ribitylamino)uracil. 5-Amino-6-(5'-phospho-D-ribitylamino)uracil + NADP+ <=> 5-Amino-6-(5'-phosphoribosylamino)uracil + NADPH + H+ (R03458, EC 1.1.1.193). Catalysed by diaminohydroxyphosphoribosylaminopyrimidine deaminase / 5-amino-6-(5-phosphoribosylamino)uracil reductase: ribD.
D-Ribulose 5-phosphate <=> L-3,4-Dihydroxybutan-2-one 4-phosphate. D-Ribulose 5-phosphate <=> L-3,4-Dihydroxybutan-2-one 4-phosphate + Formate (R07281, EC 4.1.99.12). Catalysed by 3,4-dihydroxy 2-butanone 4-phosphate synthase / GTP cyclohydrolase II: ribB.
5-Amino-6-(1-D-ribitylamino)uracil + L-3,4-Dihydroxybutan-2-one 4-phosphate <=> 6,7-Dimethyl-8-(D-ribityl)lumazine. 5-Amino-6-(1-D-ribitylamino)uracil + L-3,4-Dihydroxybutan-2-one 4-phosphate <=> 6,7-Dimethyl-8-(D-ribityl)lumazine + 2 H2O + Orthophosphate (R04457, EC 2.5.1.78). Catalysed by 6,7-dimethyl-8-ribityllumazine synthase: E5225_08610.
Riboflavin <=> FMN. ATP + Riboflavin <=> ADP + FMN (R00549, EC 2.7.1.26). Catalysed by riboflavin kinase / FMN adenylyltransferase: E5225_10640.
FMN <=> FAD. ATP + FMN <=> Diphosphate + FAD (R00161, EC 2.7.7.2). Catalysed by riboflavin kinase / FMN adenylyltransferase: E5225_10640.
2-Methoxy-6-all-trans-polyprenyl-1,4-benzoquinol <=> 5-Methoxy-2-methyl-3-(all-trans-polyprenyl)benzene-1,4-diol. S-Adenosyl-L-methionine + 2-Methoxy-6-all-trans-polyprenyl-1,4-benzoquinol <=> S-Adenosyl-L-homocysteine + 5-Methoxy-2-methyl-3-(all-trans-polyprenyl)benzene-1,4-diol (R09737, EC 2.1.1.201). Catalysed by demethylmenaquinone methyltransferase / 2-methoxy-6-polyprenyl-1,4-benzoquinol methylase: E5225_04060.
D-Fructose 6-phosphate <=> D-Mannose 6-phosphate. D-Mannose 6-phosphate <=> D-Fructose 6-phosphate (R00772, EC 5.3.1.8). Catalysed by mannose-6-phosphate isomerase: manA (E5225_05860).
D-Mannose 6-phosphate <=> D-Mannose 1-phosphate (R01818, EC 5.4.2.8). Catalysed by phosphomannomutase: E5225_05905, E5225_12895.
D-Mannose 1-phosphate <=> GDP-mannose. GTP + D-Mannose 1-phosphate <=> Diphosphate + GDP-mannose (R00885, EC 2.7.7.13). Catalysed by mannose-1-phosphate guanylyltransferase: E5225_12955.
L-Galactose <=> L-Galactono-1,4-lactone. L-Galactose + NAD+ <=> L-Galactono-1,4-lactone + NADH + H+ (R07675, EC 1.1.1.122). Catalysed by D-threo-aldose 1-dehydrogenase: E5225_16600.
Anthraniloyl-CoA <=> 2-Methylquinolin-4-ol. Anthraniloyl-CoA + 2 Malonyl-CoA <=> 2-Methylquinolin-4-ol + 3 CO2 + 3 CoA (R12049, EC 2.3.1.-). Catalysed by acyl carrier protein: E5225_00690, E5225_00760, E5225_07040.
Indoleglycerol phosphate <=> Indole. Indoleglycerol phosphate <=> Indole + D-Glyceraldehyde 3-phosphate (R02340, EC 4.2.1.20). Catalysed by tryptophan synthase alpha chain: E5225_07780; tryptophan synthase beta chain: trpB.
L-Methionine <=> S-Adenosyl-L-methionine. Orthophosphate + Diphosphate + S-Adenosyl-L-methionine <=> ATP + L-Methionine + H2O (R00177, EC 2.5.1.6). Catalysed by S-adenosylmethionine synthetase: E5225_08650.
2,7-Dihydroxy-5-methyl-1-naphthoate <=> 2-Hydroxy-7-methoxy-5-methyl-1-naphthoate. S-Adenosyl-L-methionine + 2,7-Dihydroxy-5-methyl-1-naphthoate <=> S-Adenosyl-L-homocysteine + 2-Hydroxy-7-methoxy-5-methyl-1-naphthoate (R10963, EC 2.1.1.303). Catalysed by 2,7-dihydroxy-5-methyl-1-naphthoate 7-O-methyltransferase: E5225_16810.
Fe-coproporphyrin III <=> Heme. Fe-coproporphyrin III + 2 Hydrogen peroxide <=> Heme + 2 CO2 + 4 H2O (R11522, EC 1.3.98.5). Catalysed by hydrogen peroxide-dependent heme synthase: E5225_05605.
L-Arogenate <=> L-Phenylalanine. L-Arogenate <=> L-Phenylalanine + H2O + CO2 (R00691, EC 4.2.1.51). Catalysed by prephenate dehydratase: pheA.
Cadaverine => N-Hydroxycadaverine. Cadaverine + FADH2 + Oxygen <=> N-Hydroxycadaverine + FAD + H2O (R13598, EC 1.14.13.-). Catalysed by putrescine/cadaverine/1,3-diaminopropane N-hydroxylase: E5225_16090.
trans,trans-Farnesyl diphosphate <=> di-trans,poly-cis-Undecaprenyl diphosphate. trans,trans-Farnesyl diphosphate + 8 Isopentenyl diphosphate <=> di-trans,poly-cis-Undecaprenyl diphosphate + 8 Diphosphate (R06447, EC 2.5.1.31). Catalysed by undecaprenyl diphosphate synthase: E5225_06525.
Acyl-carrier protein + Malonyl-CoA <=> Malonyl-[acyl-carrier protein]. Malonyl-CoA + Acyl-carrier protein <=> CoA + Malonyl-[acyl-carrier protein] (R01626, EC 2.3.1.39). Catalysed by [acyl-carrier-protein] S-malonyltransferase: E5225_07050, E5225_17030.
Ultra-long-chain mono-unsaturated trans-2-enoyl-[acyl-carrier protein] <=> Ultra-long-chain mono-unsaturated acyl-[acyl-carrier protein]. Ultra-long-chain mono-unsaturated acyl-[acyl-carrier protein] + NAD+ <=> Ultra-long-chain mono-unsaturated trans-2-enoyl-[acyl-carrier protein] + NADH + H+ (R13269, EC 1.3.1.118). Catalysed by meromycolic acid enoyl-[acyl-carrier protein] reductase: fabI (E5225_09815).
Ultra-long-chain di-unsaturated trans-2-enoyl-[acyl-carrier protein] <=> Ultra-long-chain di-unsaturated acyl-[acyl-carrier protein]. Ultra-long-chain di-unsaturated acyl-[acyl-carrier protein] + NAD+ <=> Ultra-long-chain di-unsaturated trans-2-enoyl-[acyl-carrier protein] + NADH + H+ (R13273, EC 1.3.1.118). Catalysed by meromycolic acid enoyl-[acyl-carrier protein] reductase: fabI.
